Streptomycin biosynthesis in Pseudomonas putida KT2440
Subsystem of Pseudomonas_SEED_model (SystemsBioinformatics/pub-data), a genome-scale metabolic model of Pseudomonas putida KT2440. It holds 6 reactions and 8 genes.
The model file names no subsystems; reactions are grouped by the subsystem or pathway that their identifiers have in BiGG, VMH, KEGG or MetaCyc, so a group may be only a fragment of its pathway.

- TTP + Glucose-1-phosphate <=> PPi + dTDPglucose in the cytosol_0. dTTP alpha D glucose 1 phosphate thymidylyltransferase (EC 2.7.7.24), encoded by PP_1783. PROTEIN_ASSOCIATION:PP_1783
- dTDPglucose => H2O + dTDP-4-oxo-6-deoxy-D-glucose in the cytosol_0. dTDPglucose 4 6 hydro lyase (EC 4.2.1.46), encoded by PP_1785. PROTEIN_ASSOCIATION:PP_1785
- dTDP-4-oxo-6-deoxy-D-glucose <=> dTDP-4-oxo-L-rhamnose in the cytosol_0. dTDP 4 dehydro 6 deoxy D glucose 3 5 epimerase (EC 5.1.3.13), encoded by PP_0265 or PP_1782. PROTEIN_ASSOCIATION:(PP_0265 or PP_1782)
- NADP + dTDP-rhamnose <=> H+ + NADPH + dTDP-4-oxo-L-rhamnose in the cytosol_0. dTDP 6 deoxy L mannose NADP plus 4 oxidoreductase (EC 1.1.1.133), encoded by (PP_0500 or PP_1784) or (PP_0500 or PP_1784). PROTEIN_ASSOCIATION:((PP_0500 or PP_1784) or (PP_0500 or PP_1784))
- H2O + Inositol 3-phosphate => Phosphate + L-Inositol in the cytosol_0. 1D myo Inositol 3 phosphate phosphohydrolase (EC 3.1.3.25), encoded by PP_0838. PROTEIN_ASSOCIATION:PP_0838
- ATP + D-Glucose <=> H+ + ADP + D-glucose-6-phosphate in the cytosol_0. ATP D glucose 6 phosphotransferase (EC 2.7.1.1, 2.7.1.2), encoded by PP_1011. PROTEIN_ASSOCIATION:PP_1011

Genes: PP_0265, PP_1782, PP_1785, PP_1783, PP_0838, PP_1011, PP_0500, PP_1784